SRR9274669.asm1 (Gibbons-Lab/2021_microbiome_course_data): genome-scale metabolic model of an organism or community that the file does not name
File SRR9274669.asm1.xml.gz in the GitHub repository Gibbons-Lab/2021_microbiome_course_data.
Description: This model was built with CarveMe version 1.5.1

The model has 2644 reactions, 1611 metabolites and 758 genes. Metabolites by compartment: cytosol 1067, periplasm 272, extracellular space 272.
The model file names no subsystems; reactions are grouped by the subsystem or pathway that their identifiers have in BiGG, VMH, KEGG or MetaCyc, so a group may be only a fragment of its pathway.

Subsystems (reactions, genes):
- Exchange and demand reactions: 269, 0
- Transport, Inner Membrane: 218, 81
- Transport: 163, 93
- Alternate Carbon Metabolism: 139, 118
- Cofactor and Prosthetic Group Biosynthesis: 133, 109
- Nucleotide Salvage Pathway: 120, 59
- Glycerophospholipid metabolism: 106, 19
- PHAs Metabolism: 95, 3
- Transport, Outer Membrane Porin: 82, 5
- Inorganic Ion Transport and Metabolism: 59, 58
- Amino Acid Metabolism: 52, 22
- Nucleotide Metabolism: 47, 19
- Cell Envelope Biosynthesis: 44, 34
- Reactions with no subsystem: 44, 33
- Transport, Outer Membrane: 40, 9
- Transport, extracellular: 38, 31
- Murein Recycling: 37, 18
- Fatty Acid Metabolism: 33, 11
- Arginine and proline metabolism: 31, 20
- Glycolysis / Gluconeogenesis: 30, 47
- Purine and Pyrimidine Biosynthesis: 28, 30
- Membrane Lipid Metabolism: 27, 14
- Methionine Metabolism: 27, 21
- Oxidative Phosphorylation: 25, 33
- Valine, leucine, and isoleucine metabolism: 22, 23
- Cofactor and Prosthetic Group Metabolism: 22, 25
- Tyrosine, Tryptophan, and Phenylalanine Metabolism: 21, 28
- Pyrimidine metabolism: 21, 8
- Amino acids and related molecules: 18, 13
- Folate Metabolism: 18, 19
- Histidine metabolism: 18, 18
- Cysteine Metabolism: 17, 27
- Butanoate metabolism: 17, 17
- Pyruvate metabolism: 17, 21
- Murein Biosynthesis: 16, 10
- Citric Acid Cycle: 16, 21
- Transport, solvent extrusion: 16, 6
- Glycine and Serine Metabolism: 15, 19
- Threonine and Lysine Metabolism: 15, 20
- Pentose phosphate pathway: 15, 17
- Nitrogen metabolism: 14, 11
- Lipid Metabolism: 11, 8
- Purine metabolism: 11, 7
- Xenobiotic tolerance: 11, 3
- ATP-driven transport: 10, 8
- Lysine metabolism: 9, 5
- Alanine and Aspartate Metabolism: 9, 14
- Carbohydrates and related molecules: 9, 7
- Alternate Carbon and Nitrogen source, Amines and Polyamines Metabolism: 9, 2
- Fructose and mannose metabolism: 8, 11
- Energy Production and Conversion: 8, 7
- Nucleotides: 8, 7
- Iron uptake and metabolism: 8, 3
- Polyprenyl Metabolism: 8, 4
- Valine, leucine and isoleucine degradation: 8, 8
- Glutamate metabolism: 8, 15
- Metabolite Repair: 8, 2
- Central Metabolism: 7, 8
- Transport, ABC system: 7, 6
- Alternate Carbon, Levulinate Metabolism: 7, 2
- Carbohydrate Metabolism: 7, 4
- Redox Metabolism: 7, 8
- Fatty acid activation: 7, 5
- Mannan Metabolism: 7, 2
- Secondary transporters: 6, 6
- Fatty Acid Degradation: 6, 7
- Lipids: 6, 8
- Selenoamino acid metabolism: 6, 6
- Transport of unknown mechanism: 6, 1
- Glycine, serine and threonine metabolism: 6, 9
- Aromatic Compound degradation: 6, 3
- Folate biosynthesis: 6, 4
- Aromatic Compounds Degradation, B Ketoadipate pathway: 5, 0
- Lysine biosynthesis: 5, 5
- Propanoate metabolism: 5, 4
- TCA cycle: 5, 10
- Sulfur metabolism: 5, 3
- Methylglyoxal Metabolism: 5, 8
- Starch and sucrose metabolism: 5, 7
- 4 hydroxyphenylacetate catabolism: 5, 1
- Glyoxylate Metabolism: 5, 4
- Xylan Metabolism: 5, 4
- Vitamins and Cofactor Biosynthesis: 5, 3
- Anaplerotic Reactions: 5, 5
- NAD Metabolism: 5, 3
- Nucleotides and nucleic acids: 4, 3
- Thiamine metabolism: 4, 3
- Stickland Reaction: 4, 3
- Alginate biosynthesis: 4, 2
- Heavy Metal Tolerance: 4, 3
- Galactose metabolism: 4, 4
- Membrane bioenergetics: 4, 4
- Sterol Biosynthesis: 4, 1
- Fatty acid synthesis: 4, 8
- Amino acid metabolism: Valine, Leucine and Isoleucine biosynthesis: 3, 3
- Riboflavin metabolism: 3, 4
- Other Amino Acid Metabolism: 3, 2
- Nicotinate and nicotinamide metabolism: 3, 3
- Glyoxylate and dicarboxylate metabolism: 3, 5
- One carbon pool by folate: 3, 4
- Pyrimidine catabolism: 3, 3
- Oxidoreduction of electron transfer metabolites: 3, 4
- Terpenoid backbone biosynthesis: 3, 3
- Channel-type facilitator: 3, 6
- Inositol phosphate metabolism: 3, 3
- Pantothenate and CoA biosynthesis: 2, 2
- Ubiquinone and other terpenoid-quinone biosynthesis: 2, 2
- Benzoate degradation: 2, 1
- Coenzymes and prosthetic groups: 2, 2
- Purine metabolism (De novo): 2, 2
- Phenylalanine, tyrosine and tryptophan biosynthesis: 2, 3
- beta-Alanine metabolism: 2, 2
- Photosynthesis: 2, 2
- Glucan Metabolism: 2, 2
- Glutathione metabolism: 2, 2
- Nitrite metabolism: 2, 2
- Tyrosine metabolism: 2, 1
- Cell Wall/Membrane/Envelope Metabolism: 2, 2
- Biomass and maintenance functions: 2, 2
- Phosphonate and phosphate metabolism: 2, 0
- Gluconeogenesis: 2, 1
- Vitamin B6 metabolism: 2, 1
- Inorganic polyphosphates metabolism: 2, 1
- Aminosugar metabolism: 2, 5
- Alternate Carbon: 1, 1
- Cofactor and Prosthetic Group Biosynthesis, Thiamine Metabolism: 1, 0
- Pentose and glucuronate interconversions: 1, 1
- Alternate Carbon, Butanediol Metabolism: 1, 2
- Amino acid metabolism: Cysteine and Methionine metabolism: 1, 1
- IMP Biosynthesis: 1, 2
- Glycerolipid metabolism: 1, 1
- 1 2 Propanediol Catabolism: 1, 1
- Alanine, aspartate and glutamate metabolism: 1, 1
- Cell Envelope Biosynthesis, Cellulose Metabolism: 1, 1
- Alternate Carbon and Nitrogen source, Nucleotide Metabolism: 1, 0
- Other function: 1, 1
- Alternate Carbon and Nitrogen source, D Amino acids Metabolism: 1, 0
- Pyrimidine Biosynthesis: 1, 1
- Methionine Salvage: 1, 0
- Energy Metabolism: 1, 2
- Methane metabolism: 1, 2
- Phosphate and sulfur: 1, 0
- Cholesterol metabolism: 1, 3
- Lysine degradation: 1, 0
- Photorespiration/Glyoxylate Degredation: 1, 1
- Calvin cycle/Pentose phosphate pathway: 1, 1
- Hydrogen production: 1, 2
- Teichoic acid biosynthesis: 1, 1
- Sulfite metabolism: 1, 0
- Citrate cycle (TCA cycle): 1, 1
- Fatty acid elongation: 1, 5
- L-alpha-aminoadipic acid (L-AAA) biosynthesis: 1, 0
- Laminarine Metabolism: 1, 2
- Membrane Metabolism: 1, 1
- Cofactor and Prosthetic Group Biosynthesis, Terpenoid backbone biosynthesis: 1, 1
- Cofactor biosynthesis: Folate biosynthesis: 1, 2
- Respiratory chain: 1, 6
- Other: 1, 0
- NO3 transport: 1, 1
- Aromatic Acid Breakdown: 1, 1
- aminophosphonate metabolism: 1, 1
- Phenylalanine metabolism: 1, 0
- CoA Biosynthesis: 1, 1
- Translation: 1, 2
- Pyridoxine Metabolism: 1, 1
- Raffinose Metabolism: 1, 1
- ROS Detoxification: 1, 1
- Glycogen and sucrose metabolism: 1, 1
- FUM transport: 1, 1
- Thiamin Biosynthesis: 1, 1
- Tryptophan metabolism: 1, 4

Biomass reaction Biomass reaction: 0.000223 10-Formyltetrahydrofolate + 0.513689 L-Alanine + 0.000223 S-Adenosyl-L-methionine + 0.295792 L-Arginine + 0.241055 L-Asparagine + 0.241055 L-Aspartate + 54.1248 ATP + 0.005205 Calcium + 0.005205 Chloride + 0.000576 Coenzyme A + 0.0001 Co2+ + 0.133508 CTP + 0.000709 Copper + 0.09158 L-Cysteine + 0.026166 DATP + 0.027017 DCTP + 0.027017 DGTP + 0.026166 DTTP + 0.000223 Flavin adenine dinucleotide oxidized + 0.006715 Fe2+ + 0.007808 Iron (Fe3+) + 0.26316 L-Glutamine + 0.26316 L-Glutamate + 0.612638 Glycine + 0.215096 GTP + 48.6015 H2O + 0.094738 L-Histidine + 0.290529 L-Isoleucine + 0.195193 Potassium + 0.450531 L-Leucine + 0.343161 L-Lysine + 0.153686 L-Methionine + 0.008675 Magnesium + 0.000223 5,10-Methylenetetrahydrofolate + 0.000691 Manganese + 0.0001 Menaquinol 8 + 0.001831 Nicotinamide adenine dinucleotide + 0.000447 Nicotinamide adenine dinucleotide phosphate + 0.185265 L-Phenylalanine + 0.221055 L-Proline + 0.000223 Pyridoxal 5'-phosphate + 0.000223 Riboflavin C17H20N4O6 + 0.215792 L-Serine + 0.004338 Sulfate + 0.000223 5,6,7,8-Tetrahydrofolate + 0.000223 Thiamine diphosphate + 0.253687 L-Threonine + 0.056843 L-Tryptophan + 0.137896 L-Tyrosine + 0.1 Undecaprenyl-diphospho-N-acetylmuramoyl-(N-acetylglucosamine)-L-ala-D-glu-meso-2,6-diaminopimeloyl-D-ala-D-ala + 0.144104 UTP + 0.423162 L-Valine + 0.000341 Zinc => 53.95 ADP + 53.95 H+ + 53.9457 Phosphate + 0.773903 Diphosphate